Lactobacillus paracasei COM0101 (Tjmoutinho/Lactobacillus), a genome-scale metabolic model of Lacticaseibacillus paracasei COM0101: subsystems with one or two reactions
The model file names no subsystems; reactions are grouped by the subsystem or pathway that their identifiers have in BiGG, VMH, KEGG or MetaCyc, so a group may be only a fragment of its pathway.

Biosynthesis of siderophore group nonribosomal peptides
1. Isochorismate pyruvate-hydrolase (rxn02177_c), EC 3.3.2.1
   H2O + Isochorismate => Pyruvate + 2,3-Dihydroxy-2,3-dihydrobenzoate  (cytosol)
   Genes: 1226299_._3_._peg_._634

Limonene and pinene degradation
1. trans-2-Methyl-5-isopropylhexa-2,5-dienal dehydrogenase (rxn04271_c), EC 1.2.1.-
   H2O + NAD + trans-2-Methyl-5-isopropylhexa-2,5-dienal <=> NADH + 2 H+ + trans-2-Methyl-5-isopropylhexa-2,5-dienoic acid  (cytosol)
   Genes: 1226299_._3_._peg_._2003
2. cis-2-Methyl-5-isopropylhexa-2,5-dienal dehydrogenase (rxn04270_c), EC 1.2.1.-
   H2O + NAD + cis-2-Methyl-5-isopropylhexa-2,5-dienal <=> NADH + 2 H+ + cis-2-Methyl-5-isopropylhexa-2,5-dienoic acid  (cytosol)
   Genes: 1226299_._3_._peg_._2003

S-adenosyl-L-methionine cycle I
1. S-ribosylhomocysteine lyase (rxn05958_c), EC 4.4.1.21
   S-Ribosylhomocysteine => Homocysteine + 4-5-dihydroxy-2-3-pentanedione  (cytosol)
   Genes: 1226299_._3_._peg_._1422

superpathway of purines degradation in plants
1. Guanosine aminohydrolase (rxn01547_c), EC 3.5.4.15
   H2O + H+ + Guanosine <=> NH3 + Xanthosine  (cytosol)
   Genes: 1226299_._3_._peg_._1899

glycerol-3-phosphate to cytochrome bo oxidase electron transfer
1. sn-glycerol 3-phosphate:ubiquinone-8 oxidoreductase (rxn08556_c), EC 1.1.5.3, 1.1.99.5
   Glycerol-3-phosphate + Ubiquinone-8 => Glycerone-phosphate + Ubiquinol-8  (cytosol)
   Genes: 1226299_._3_._peg_._2158 or 1226299_._3_._peg_._2159
2. anaerobic glycerol-3-phosphate dehydrogenase (rxn08558_c), EC 1.1.5.3, 1.1.99.5
   Glycerol-3-phosphate + 2-Demethylmenaquinone 8 <=> Glycerone-phosphate + 2-Demethylmenaquinol 8  (cytosol)
   Genes: 1226299_._3_._peg_._2158 or 1226299_._3_._peg_._2159

superpathway of (Kdo)2-lipid A biosynthesis
1. D-arabinose-5-phosphate aldose-ketose-isomerase (rxn01117_c), EC 5.3.1.13
   D-Arabinose5-phosphate <=> D-Ribulose5-phosphate  (cytosol)
   Genes: 1226299_._3_._peg_._1854

(aminomethyl)phosphonate degradation
1. diphosphate phosphohydrolase (rxn00001_c), EC 3.6.1.1
   H2O + PPi => 2 Phosphate + H+  (cytosol)
   Genes: 1226299_._3_._peg_._1914 or 1226299_._3_._peg_._1137

Phosphonate and phosphinate metabolism
1. CTP:ethanolamine-phosphate cytidylyltransferase (rxn02961_c), EC 2.7.7.14
   CTP + Ciliatine <=> PPi + H+ + CMPciliatine  (cytosol)
   Genes: 1226299_._3_._peg_._1346

2-deoxy-D-glucose 6-phosphate degradation
1. 2-deoxy-D-gluconate 3-dehydrogenase (rxn02842_c), EC 1.1.1.125
   NAD + 2-Deoxy-D-gluconate <=> NADH + H+ + 3-Dehydro-2-deoxy-D-gluconate  (cytosol)
   Genes: 1226299_._3_._peg_._1855

pyruvate fermentation to opines
1. N-(D-1-carboxyethyl)-beta-alanine:NAD+ oxidoreductase (beta-alanine-forming) (rxn00655_c), EC 1.5.1.26
   H2O + NAD + beta-Alanopine <=> NADH + Pyruvate + H+ + beta-Alanine  (cytosol)
   Genes: 1226299_._3_._peg_._2958

Phenylalanine metabolism
1. acetaldehyde:NAD+ oxidoreductase (CoA-acetylating) (rxn00171_c), EC 1.2.1.10
   NAD + CoA + Acetaldehyde <=> NADH + Acetyl-CoA + H+  (cytosol)
   Genes: 1226299_._3_._peg_._1415
2. L-Phenylalanine:2-oxoglutarate aminotransferase (rxn00493_c), EC 2.6.1.1, 2.6.1.5, 2.6.1.57
   2-Oxoglutarate + L-Phenylalanine <=> L-Glutamate + Phenylpyruvate  (cytosol)
   Genes: (1226299_._3_._peg_._2611 or 1226299_._3_._peg_._2904) or (1226299_._3_._peg_._1901 or 1226299_._3_._peg_._309)

Fatty Acid Degradation
1. Acetyl-CoA:acetyl-CoA C-acetyltransferase (rxn00178_c), EC 2.3.1.9
   2 Acetyl-CoA <=> CoA + Acetoacetyl-CoA  (cytosol)
   Genes: 1226299_._3_._peg_._1010 or 1226299_._3_._peg_._1010
2. primary_alcohol:NAD+ oxidoreductase (rxn05871_c), EC 1.1.1.1, 1.1.1.71
   NAD + 1-Alcohol <=> NADH + H+ + RCHO  (cytosol)
   Genes: 1226299_._3_._peg_._1415 or 1226299_._3_._peg_._833

Steroid biosynthesis
1. rxn07312 (rxn07312_c), EC 2.1.1.41
   S-Adenosyl-L-methionine + Cycloartenol <=> S-Adenosyl-homocysteine + H+ + 24-Methylenecycloartanol  (cytosol)
   Genes: 1226299_._3_._peg_._2956
2. S-Adenosyl-L-methionine:zymosterol C-methyltransferase (rxn03063_c), EC 2.1.1.41
   S-Adenosyl-L-methionine + Zymosterol <=> S-Adenosyl-homocysteine + H+ + Fecosterol  (cytosol)
   Genes: 1226299_._3_._peg_._2956

fructan biosynthesis
1. sucrose:sucrose 1'-beta-D-fructosyltransferase (rxn00012_c), EC 2.4.1.99
   2 Sucrose <=> D-Glucose + 1F-beta-D-Fructosylsucrose  (cytosol)
   Genes: 1226299_._3_._peg_._1029 or 1226299_._3_._peg_._646

glycerol degradation I
1. glycerol transport in/out via diffusion reversible (rxn05581_c)
   Glycerol [cytosol] <=> Glycerol [extracellular]
   Genes: 1226299_._3_._peg_._2160 or 1226299_._3_._peg_._279 or 1226299_._3_._peg_._66

citrate lyase activation
1. ATP:3'-dephospho-CoA 5-triphosphoribosyltransferase (rxn09320_c), EC 2.4.2.52, 2.7.8.25
   ATP + Dephospho-CoA <=> Adenine + 2'-(5''-triphosphoribosyl)-3'-dephospho-CoA  (cytosol)
   Genes: 1226299_._3_._peg_._7

Clavulanic acid biosynthesis
1. rxn03762 (rxn03762_c), EC 2.5.1.66
   L-Arginine + Glyceraldehyde3-phosphate <=> Phosphate + H+ + L-N2-(2-Carboxyethyl)arginine  (cytosol)
   Genes: 1226299_._3_._peg_._1723

Synthesis and degradation of ketone bodies
1. acetyl-CoA:acetoacetyl-CoA C-acetyltransferase (thioester-hydrolysing, carboxymethyl-forming) (rxn01454_c), EC 2.3.3.10, 4.1.3.5
   H2O + Acetyl-CoA + Acetoacetyl-CoA => CoA + H+ + HMG-CoA  (cytosol)
   Genes: 1226299_._3_._peg_._1008

Arachidonic acid metabolism
1. Glutathione: 15-HPETE oxidoreductase (rxn04841_c), EC 1.11.1.9
   2 GSH + 15(S)-HPETE <=> H2O + Oxidized glutathione + 15(S)-HETE  (cytosol)
   Genes: 1226299_._3_._peg_._1922
2. Glutathione: 5-HPETE oxidoreductase (rxn04840_c), EC 1.11.1.9
   2 GSH + 5(S)-HPETE <=> H2O + Oxidized glutathione + 5-HETE  (cytosol)
   Genes: 1226299_._3_._peg_._1922

Ether lipid metabolism
1. rxn07261 (rxn07261_c), EC 2.7.8.1
   CMP + 2 H+ + Plasmenylethanolamine <=> CDPethanolamine + 1-Alkenyl-2-acylglycerol  (cytosol)
   Genes: 1226299_._3_._peg_._2488
2. CDPethanolamine:1-alkyl-2-acylglycerol ethanolaminephosphotransferase (rxn07100_c), EC 2.7.8.1
   CDPethanolamine + 1-Alkyl-2-acylglycerol <=> CMP + 2 H+ + 1-Alkyl-2-acylglycerophosphoethanolamine  (cytosol)
   Genes: 1226299_._3_._peg_._2488

Lipoic acid metabolism
1. ATP:lipoate adenylyltransferase (rxn07584_c), EC 2.7.7.63
   ATP + Lipoate <=> PPi + Lipoyl-AMP  (cytosol)
   Genes: 1226299_._3_._peg_._371

succinoglycan biosynthesis
1. UDP galactose:undecaprenyl-phosphate galactose phosphotransferase (rxn01119_c), EC 2.7.8.6
   UDP-galactose + Undecaprenylphosphate <=> UMP + alpha-D-Galactosyl-diphosphoundecaprenol  (cytosol)
   Genes: 1226299_._3_._peg_._1200 or 1226299_._3_._peg_._1407

Selenocompound metabolism
1. selenophosphate:L-seryl-tRNASec selenium transferase (rxn09244_c), EC 2.9.1.1
   H+ + Selenophosphate + L-Seryl-tRNA(Sec) <=> Phosphate + L-Selenocysteinyl-tRNA(Sec)  (cytosol)
   Genes: 1226299_._3_._peg_._1340 or 1226299_._3_._peg_._237

superoxide radicals degradation
1. Superoxide:superoxide oxidoreductase (rxn00206_c), EC 1.15.1.1
   2 H+ + 2 O2- => O2 + H2O2  (cytosol)
   Genes: 1226299_._3_._peg_._1656

Polycyclic aromatic hydrocarbon degradation
1. rxn03921 (rxn03921_c), EC 1.2.1.-
   H2O + NAD + 1-Hydroxy-2-naphthaldehyde <=> NADH + 2 H+ + 1-Hydroxy-2-naphthoate  (cytosol)
   Genes: 1226299_._3_._peg_._2003
2. 2-formylbenzoate:NAD+ oxidoreductase (rxn03915_c), EC 1.2.1.78
   H2O + NAD + o-Formylbenzoic acid <=> NADH + 2 H+ + Phthalate  (cytosol)
   Genes: 1226299_._3_._peg_._2003

Lysine degradation
1. 6-Amino-2-oxohexanoate cyclation (rxn02916_c)
   2-Oxo-6-aminocaproate => H2O + H+ + delta1-Piperideine-2-carboxylate  (cytosol)
2. N2-(D-1-carboxylethyl)-L-lysine:NADP+ oxidoreductase (L-lysine-forming) (rxn00314_c), EC 1.5.1.16
   H2O + NADP + Lysopine <=> NADPH + Pyruvate + L-Lysine + H+  (cytosol)
   Genes: 1226299_._3_._peg_._1033

Flavone and flavonol biosynthesis
1. S-Adenosyl-L-methionine:5,7,4'-trihydroxyflavone 4'-O-methyltransferase (rxn02548_c), EC 2.1.1.75
   S-Adenosyl-L-methionine + Apigenin <=> S-Adenosyl-homocysteine + H+ + Acacetin  (cytosol)
   Genes: 1226299_._3_._peg_._2819

rubber biosynthesis
1. Farnesyl diphosphate:Isopentenyl diphosphate farnesyl cistransferase (rxn03843_c), EC 2.5.1.-
   Isopentenyldiphosphate + Farnesyldiphosphate => PPi + H+ + trans,trans,cis-Geranylgeranyl diphosphate  (cytosol)
   Genes: 1226299_._3_._peg_._1084

Nitrogen metabolism
1. nitrite:NADP+ oxidoreductase (rxn00572_c), EC 1.7.1.2, 1.7.1.3
   H2O + NADP + Nitrite <=> NADPH + H+ + Nitrate  (cytosol)
   Genes: 1226299_._3_._peg_._2209

sophoraflavanone G biosynthesis
1. dimethylallyl-diphosphate:leachianone-G 2''-dimethylallyltransferase (rxn14090_c), EC 2.5.1.71
   DMAPP + Leachianone G <=> PPi + H+ + Sophoraflavanone G  (cytosol)
   Genes: 1226299_._3_._peg_._75

glycerol degradation V
1. Phosphoenolpyruvate:glycerone phosphotransferase (rxn00745_c), EC 2.7.1.121
   Phosphoenolpyruvate + Glycerone <=> Pyruvate + Glycerone-phosphate  (cytosol)
   Genes: 1226299_._3_._peg_._395 or 1226299_._3_._peg_._395 or 1226299_._3_._peg_._394 or 1226299_._3_._peg_._393

heterolactic fermentation
1. rxn11040 (rxn11040_c), EC 1.1.1.343, 1.1.1.44
   NAD + 6-Phospho-D-gluconate <=> NADH + CO2 + D-Ribulose5-phosphate  (cytosol)
   Genes: 1226299_._3_._peg_._1352 or 1226299_._3_._peg_._536

ATP biosynthesis
1. F(1)-ATPase (rxn10042_c), EC 3.6.3.14, 7.1.2.2
   ADP [cytosol] + Phosphate [cytosol] + 4 H+ [extracellular] <=> H2O [cytosol] + ATP [cytosol] + 3 H+ [cytosol]
   Genes: 1226299_._3_._peg_._1 and 1226299_._3_._peg_._1499 and 1226299_._3_._peg_._1500 and 1226299_._3_._peg_._1501 and 1226299_._3_._peg_._2

D-Alanine metabolism
1. alanine racemase (rxn00283_c), EC 5.1.1.1
   L-Alanine <=> D-Alanine  (cytosol)
   Genes: 1226299_._3_._peg_._1713 or 1226299_._3_._peg_._522
2. D-AlanineD-Alanine ligase (ADP-forming) (rxn00851_c), EC 6.3.2.4
   ATP + 2 D-Alanine => ADP + Phosphate + H+ + Ala-Ala  (cytosol)

Lipopolysaccharide biosynthesis
1. CTP:3-deoxy-D-manno-octulosonate cytidylyltransferase (rxn02405_c), EC 2.7.7.38
   CTP + KDO => PPi + H+ + CMP-KDO  (cytosol)
   Genes: 1226299_._3_._peg_._1085

superpathway of methylglyoxal degradation
1. D-lactate dehydrogenase (rxn08783_c), EC 1.1.-.-, 1.1.2.4, 1.1.5.-
   D-Lactate + Ubiquinone-8 => Pyruvate + Ubiquinol-8  (cytosol)
   Genes: 1226299_._3_._peg_._155 or 1226299_._3_._peg_._2610 or 1226299_._3_._peg_._2668

dibenzothiophene desulfurization
1. 2'-hydroxybiphenyl-2-sulfinate sulfohydrolase (rxn05060_c), EC 3.13.1.3
   H2O + 2'-Hydroxybiphenyl-2-sulfinate <=> Sulfite + 2-Biphenylol  (cytosol)
   Genes: 1226299_._3_._peg_._1839 or 1226299_._3_._peg_._232

lactose degradation II
1. 3-Ketolactose galactohydrolase (rxn03273_c), EC 3.2.1.23
   H2O + 3-Ketolactose <=> beta-D-Glucose + 3-Keto-beta-D-galactose  (cytosol)
   Genes: 1226299_._3_._peg_._1564

Carotenoid biosynthesis
1. violaxanthin-neoxanthin isomerase (epoxide-opening) (rxn04757_c), EC 5.3.99.9
   Violaxanthin <=> Neoxanthin  (cytosol)
   Genes: 1226299_._3_._peg_._2587 or 1226299_._3_._peg_._2935
2. violaxanthin-neoxanthin isomerase (epoxide-opening) (rxn04760_c), EC 5.3.99.9
   9'-cis-Neoxanthin <=> 9-cis-Violaxanthin  (cytosol)
   Genes: 1226299_._3_._peg_._2587 or 1226299_._3_._peg_._2935

Cyanoamino acid metabolism
1. (Z)-phenylacetaldehyde-oxime hydro-lyase (rxn07454_c), EC 4.99.1.7
   (Z)-Phenylacetaldehyde oxime <=> H2O + Benzyl cyanide  (cytosol)
   Genes: 1226299_._3_._peg_._1713

ophiobolin F biosynthesis
1. geranylgeranyl-diphosphate:isopentenyl-diphosphate transtransferase (rxn05287_c), EC 2.5.1.81
   Isopentenyldiphosphate + Geranylgeranyl diphosphate => PPi + H+ + pendp  (cytosol)
   Genes: (1226299_._3_._peg_._2514 or 1226299_._3_._peg_._2655) or 1226299_._3_._peg_._2513

Metabolism of xenobiotics by cytochrome P450
1. Trichloroethanol:NAD+ oxidoreductase (rxn04908_c), EC 1.1.1.1
   NADH + H+ + Chloral hydrate <=> H2O + NAD + Trichloroethanol  (cytosol)
   Genes: 1226299_._3_._peg_._1415 or 1226299_._3_._peg_._833

Glycosphingolipid biosynthesis - ganglio series
1. CMP-N-acetylneuraminate:alpha-N-acetylneuraminyl-2,3-beta-D-galactoside alpha-2,8-N-acetylneuraminyltransferase (rxn06735_c), EC 2.4.99.8
   CMP-N-acetylneuraminate + GM3 <=> CMP + H+ + GD3  (cytosol)
   Genes: 1226299_._3_._peg_._3018
2. D-Galactosyl-N-acetyl-D-galactosaminyl-(N-acetylneuraminyl)-D- galactosyl-D-glucosylceramide galactohydrolase (rxn11612_c), EC 3.2.1.23
   H2O + GM1 <=> Galactose + GM2  (cytosol)
   Genes: 1226299_._3_._peg_._1564

Benzoate degradation
1. 4-Carboxymuconolactone carboxy-lyase (rxn02483_c), EC 4.1.1.44
   H+ + 4-Carboxymuconolactone => CO2 + 3-oxoadipate-enol-lactone  (cytosol)
   Genes: 1226299_._3_._peg_._2557 or 1226299_._3_._peg_._2558
2. 4-hydroxybenzoate,NADPH:oxygen oxidoreductase (1-hydroxylating, decarboxylating) (rxn00963_c), EC 1.14.13.64
   H2O + NADP + CO2 + Quinol => NADPH + O2 + 2 H+ + 4-Hydroxybenzoate  (cytosol)

long-chain fatty acid activation
1. acyl-coenzyme A ligase (rxn09449_c), EC 6.2.1.3
   ATP + CoA + ocdca => PPi + AMP + H+ + strcoa  (cytosol)
   Genes: 1226299_._3_._peg_._91
2. acyl-coenzyme A ligase (rxn05736_c), EC 6.2.1.3
   ATP + CoA + Myristic acid => PPi + AMP + H+ + Myristoyl-CoA  (cytosol)
   Genes: 1226299_._3_._peg_._91

vicianin bioactivation
1. rxn02604 (rxn02604_c), EC 3.2.1.119
   Mandelonitrile + Vicianose <=> H2O + (R)-Vicianin  (cytosol)
   Genes: 1226299_._3_._peg_._1866

L-lysine biosynthesis V
1. rxn04658 (rxn04658_c), EC 1.2.1.-
   NADPH + H+ + N2-Acetyl-L-aminoadipyl-delta-phosphate => NADP + Phosphate + N2-Acetyl-L-aminoadipate semialdehyde  (cytosol)
   Genes: 1226299_._3_._peg_._2003

superpathway of cytosolic glycolysis (plants), pyruvate dehydrogenase and TCA cycle
1. 2-Oxoglutarate dehydrogenase complex (rxn08094_c), EC 1.2.1.M9, 1.2.4.2, 1.8.1.4
   NAD + CoA + 2-Oxoglutarate <=> NADH + CO2 + Succinyl-CoA  (cytosol)
   Genes: 1226299_._3_._peg_._1254

Drug metabolism - other enzymes
1. 5-fluorouridine monophosphate:diphosphate phospho-alpha-D-ribosyl-transferase (rxn11759_c), EC 2.4.2.10
   PRPP + 5-FU <=> PPi + 5-Fluorouridine monophosphate  (cytosol)
   Genes: 1226299_._3_._peg_._974
2. 5'-deoxy-5-fluorocytidine aminohydrolase (rxn11749_c), EC 3.5.4.5
   H2O + H+ + 5'-Deoxy-5-fluorocytidine <=> NH3 + Doxifluridine  (cytosol)
   Genes: 1226299_._3_._peg_._2841

C5-Branched dibasic acid metabolism
1. methyloxaloacetate carboxy-lyase (2-oxobutanoate-forming) (rxn00736_c), EC 4.1.1.3
   CO2 + 2-Oxobutyrate <=> H+ + Methyloxaloacetate  (cytosol)
   Genes: 1226299_._3_._peg_._334

Tyrosine metabolism
1. 4-Hydroxyphenylpyruvate:oxygen oxidoreductase (decarboxylating) (rxn00033_c), EC 1.2.3.13
   O2 + 2 p-hydroxyphenylpyruvate <=> 2 CO2 + 2 4-Hydroxyphenylacetate  (cytosol)
   Genes: 1226299_._3_._peg_._1006 or 1226299_._3_._peg_._2595
2. 3,4-Dihydroxyphenylethyleneglycol:NAD+ oxidoreductase (rxn03333_c), EC 1.1.1.1
   NAD + 3,4-Dihydroxyphenylethyleneglycol <=> NADH + H+ + 3,4-Dihydroxymandelaldehyde  (cytosol)
   Genes: 1226299_._3_._peg_._1415 or 1226299_._3_._peg_._833

sedoheptulose bisphosphate bypass
1. ATP:Sedoheptulose 7-phosphate 1-phosphotransferase (rxn01343_c), EC 2.7.1.11
   ATP + Sedoheptulose7-phosphate <=> ADP + H+ + Sedoheptulose 1,7-bisphosphate  (cytosol)
   Genes: 1226299_._3_._peg_._880 or 1226299_._3_._peg_._2566

Polyketide sugar unit biosynthesis
1. dTDP-4-amino-4,6-dideoxy-D-glucose ammonia-lyase(dTDP-3-oxo-4,6-dideoxy-D-glucose-forming) (rxn14293_c), EC 4.3.1.-
   dTDP-4-amino-4,6-dideoxy-D-glucose <=> NH3 + dTDP-3-oxo-4,6-dideoxy-D-glucose  (cytosol)
   Genes: 1226299_._3_._peg_._1212

pentose phosphate pathway (oxidative branch) I
1. D-glucose-6-phosphate:NADP+ 1-oxidoreductase (rxn00604_c), EC 1.1.1.363, 1.1.1.49
   NADP + D-glucose-6-phosphate <=> NADPH + H+ + 6-phospho-D-glucono-1-5-lactone  (cytosol)
   Genes: 1226299_._3_._peg_._1413

2'-deoxymugineic acid phytosiderophore biosynthesis
1. S-adenosyl-L-methionine:S-adenosyl-L-methionine 3-amino-3-carboxypropyltransferase (rxn00055_c), EC 2.5.1.43
   3 S-Adenosyl-L-methionine <=> 4 H+ + 3 5-Methylthioadenosine + Nicotianamine  (cytosol)
   Genes: 1226299_._3_._peg_._1598

superpathway of pentose and pentitol degradation
1. D-Arabinonate hydro-lyase (rxn02172_c), EC 4.2.1.5
   D-Arabinonate <=> H2O + 2-Dehydro-3-deoxy-D-xylonate  (cytosol)
   Genes: 1226299_._3_._peg_._398

superpathway of chorismate metabolism
1. 1,4-dihydroxy-2-naphthoate octaprenyltransferase (rxn08333_c), EC 2.5.1.74
   1-4-Dihydroxy-2-naphthoate + Farnesylfarnesylgeraniol => CO2 + PPi + 2-Demethylmenaquinol 8  (cytosol)
2. S-adenosylmethione:2-demthylmenaquinole methyltransferase (menaquinone 8) (rxn08130_c), EC 2.1.1.163
   S-Adenosyl-L-methionine + 2-Demethylmenaquinol 8 => S-Adenosyl-homocysteine + H+ + Menaquinol 8  (cytosol)

poly(ribitol phosphate) wall teichoic acid biosynthesis I (B. subtilis)
1. UDP-N-acetyl-D-mannosamine:N-acetyl-beta-D-glucosaminyldiphosphoundecaprenol beta-1,4-N-acetylmannosaminyltransferase (rxn03852_c), EC 2.4.1.187
   UDP-N-acetyl-D-mannosamine + Undecaprenyl diphospho N-acetyl-glucosamine => UDP + N-Acetyl-beta-D-mannosaminyl-1,4-N-acetyl-D- glucosaminyldiphosphoundecaprenol  (cytosol)

enterobacterial common antigen biosynthesis
1. UDP-N-acetyl-D-glucosamine:undecaprenyl-phosphate N-acetyl-D-glucosamine phosphotransferase (rxn08040_c), EC 2.7.8.33
   UDP-N-acetylglucosamine + Undecaprenylphosphate => UMP + Undecaprenyl diphospho N-acetyl-glucosamine  (cytosol)